# De Novo Triacylglycerol Biosynthesis TG(20:0/22:6(4Z,7Z,10Z,13Z,16Z,19Z)/22:5(4Z,7Z,10Z,13Z,16Z)) (PW171004)

Organism: Rattus norvegicus
Category: Metabolic
Propagated by homology from PW020346

## Description
A triglyceride (TG, triacylglycerol, TAG, or triacylglyceride) is an ester derived from glycerol and three fatty acids. Triglycerides are the main constituents of body fat in humans and other animals, as well as vegetable fat. They are also present in the blood to enable the bidirectional transference of adipose fat and blood glucose from the liver, and are a major component of human skin oils. (Wikipedia) De novo biosynthesis of triglycerides is also known as the phosphatidic acid pathway, and it is mainly associated with the liver and adipose tissue. All membrane-localized enzymes are coloured dark green in the image. First, dihydroxyacetone phosphate (or glycerone phosphate) from glycolysis is used by the cytosolic enzyme glycerol-3-phosphate dehydrogenase [NAD(+)] to synthesize sn-glycerol 3-phosphate. Second, the mitochondrial outer membrane enzyme glycerol-3-phosphate acyltransferase esterifies an acyl-group to the sn-1 position of sn-glycerol 3-phosphate to form 1-acyl-sn-glycerol 3-phosphate (lysophosphatidic acid or LPA). The next three steps are localized to the endoplasmic reticulum membrane. The enzyme 1-acyl-sn-glycerol-3-phosphate acyltransferase converts LPA into phosphatidic acid (1,2-diacyl-sn-glycerol 3-phosphate) by esterifying an acyl-group to the sn-2 position of the glycerol backbone. Next, magnesium-dependent phosphatidate phosphatase catalyzes the conversion of phosphatidic acid into diacylglycerol. Last, the enzyme diacylglycerol O-acyltransferase synthesizes triacylglycerol from diacylglycerol and a fatty acyl-CoA.

## Proteins
Glycerol-3-phosphate dehydrogenase [NAD(+)], cytoplasmic (Gpd1, Q5I0F4)

## Metabolites
Coenzyme A; DG(20:0/22:6(4Z,7Z,10Z,13Z,16Z,19Z)/0:0); Dihydroxyacetone phosphate; Docosahexaenoyl-CoA; Eicosanoyl-CoA; Glycerol 3-phosphate; Hydrogen Ion; LysoPA(20:0/0:0); NAD; NADH; Osbondoyl-CoA; PA(20:0/22:6(4Z,7Z,10Z,13Z,16Z,19Z)); Phosphate; TG(20:0/22:6(4Z,7Z,10Z,13Z,16Z,19Z)/22:5(4Z,7Z,10Z,13Z,16Z)); Water

## Reactions among these elements
1. Dihydroxyacetone phosphate + NADH => Glycerol 3-phosphate + NAD; catalyst: Glycerol-3-phosphate dehydrogenase [NAD(+)], cytoplasmic
2. Eicosanoyl-CoA + Glycerol 3-phosphate => Coenzyme A + LysoPA(20:0/0:0); catalyst: Glycerol-3-phosphate acyltransferase (Gpat2)
3. LysoPA(20:0/0:0) + Docosahexaenoyl-CoA => Coenzyme A + PA(20:0/22:6(4Z,7Z,10Z,13Z,16Z,19Z)); catalyst: 1-Acyl-sn-glycerol-3-phosphate acyltransferase
4. PA(20:0/22:6(4Z,7Z,10Z,13Z,16Z,19Z)) + Water => DG(20:0/22:6(4Z,7Z,10Z,13Z,16Z,19Z)/0:0) + Phosphate; catalyst: Phosphatidate phosphatase
5. DG(20:0/22:6(4Z,7Z,10Z,13Z,16Z,19Z)/0:0) + Osbondoyl-CoA => TG(20:0/22:6(4Z,7Z,10Z,13Z,16Z,19Z)/22:5(4Z,7Z,10Z,13Z,16Z)) + Coenzyme A; catalyst: Diacylglycerol O-acyltransferase